One carbon pool by folate in an organism or community that the file does not name
Subsystem of 2015_03_05_model (marichards/methanococcus), a genome-scale metabolic model of an organism or community that the file does not name. It holds 3 reactions and 1 gene.
The model file names no subsystems; reactions are grouped by the subsystem or pathway that their identifiers have in BiGG, VMH, KEGG or MetaCyc, so a group may be only a fragment of its pathway.

1. 5,6,7,8-Tetrahydrofolate:NADP+ oxidoreductase, EC 1.5.1.3
   H + NADPH + Dihydrofolate → NADP + Tetrahydrofolate  (cytosol)

2. 5-methyltetrahydrofolate:NAD+ oxidoreductase, EC 1.5.1.20
   H + NADH + 5-10-Methylenetetrahydrofolate → NAD + 5-Methyltetrahydrofolate  (cytosol)
   Genes: mmp0981

3. dihydrofolate reductase, EC 1.5.1.3
   2 H + 2 NADPH + Folate → 2 NADP + Tetrahydrofolate  (cytosol)